B_thetaiotaomicron_VPI5482 (cumbof/muODE): L-homocysteine biosynthesis
Organism: an organism or community that the file does not name
4 reactions and 5 genes.

- Acetyl-CoA + L-Homoserine → CoA + O-Acetyl-L-homoserine in the cytosol. Acetyl-CoA:L-homoserine O-acetyltransferase (EC 2.3.1.31), encoded by NC_004663_1_2472.
- MTTL + O-Acetyl-L-homoserine → H+ + L-Methionine + Acetate in the cytosol. O-acetyl-L-homoserine:methanethiol 3-amino-3-carboxypropyltransferase (EC 2.5.1.49), encoded by NC_004663_1_1971 or NC_004663_1_2446.
- O-Acetyl-L-homoserine + H2S → Homocysteine + Acetate in the cytosol. O-acetyl-L-homoserine:hydrogen sulfide S-(3-amino-3-carboxypropyl)transferase (EC 2.5.1.49), encoded by NC_004663_1_1971 or NC_004663_1_2446.
- O-Acetyl-L-serine + H2S2O3 + trdrd → H+ + Acetate + L-Cysteine + Sulfite + trdox in the cytosol. O3-acetyl-L-serine:thiosulfate 2-amino-2-carboxyethyltransferase (reducing, L-cysteine-forming) (EC 2.5.1.49), encoded by NC_004663_1_1901 or NC_004663_1_1971 or NC_004663_1_2446 or NC_004663_1_3151.

Genes: NC_004663_1_1971, NC_004663_1_2446, NC_004663_1_2472, NC_004663_1_1901, NC_004663_1_3151